Cardiolipin Biosynthesis CL(22:5(4Z,7Z,10Z,13Z,16Z)/18:1(9Z)/22:5(7Z,10Z,13Z,16Z,19Z)/18:0) (SMP0072340, PW073356)

Organism: Mus musculus
Category: Metabolic

Reactions:
1. NADH + Dihydroxyacetone phosphate + Hydrogen Ion => NAD + Glycerol 3-phosphate; catalyst: Glycerol-3-phosphate dehydrogenase [NAD(+)], cytoplasmic (Gpd1)
2. Osbondoyl-CoA + Glycerol 3-phosphate => Coenzyme A + LPA(22:5(4Z,7Z,10Z,13Z,16Z)/0:0); catalyst: Glycerol-3-phosphate acyltransferase 1, mitochondrial (Gpam)
3. Oleoyl-CoA + LPA(22:5(4Z,7Z,10Z,13Z,16Z)/0:0) => Coenzyme A + PA(22:5(4Z,7Z,10Z,13Z,16Z)/18:1(9Z)); catalyst: 1-acyl-sn-glycerol-3-phosphate acyltransferase epsilon (Agpat5)
4. Transport: PA(22:5(4Z,7Z,10Z,13Z,16Z)/18:1(9Z)) [Mitochondrial Outer Membrane] => PA(22:5(4Z,7Z,10Z,13Z,16Z)/18:1(9Z)) [Mitochondrial Inner Membrane]
5. PA(22:5(4Z,7Z,10Z,13Z,16Z)/18:1(9Z)) + Cytidine triphosphate => CDP-DG(22:5(4Z,7Z,10Z,13Z,16Z)/18:1(9Z)) + Pyrophosphate; catalyst: Phosphatidate cytidylyltransferase 2 (Cds2); EC 2.7.7.41
6. CDP-DG(22:5(4Z,7Z,10Z,13Z,16Z)/18:1(9Z)) + Glycerol 3-phosphate => Cytidine monophosphate + PGP(22:5(4Z,7Z,10Z,13Z,16Z)/18:1(9Z)); catalyst: CDP-diacylglycerol--glycerol-3-phosphate 3-phosphatidyltransferase, mitochondrial (Pgs1); EC 2.7.8.5
7. Water + PGP(22:5(4Z,7Z,10Z,13Z,16Z)/18:1(9Z)) => PG(22:5(4Z,7Z,10Z,13Z,16Z)/18:1(9Z)) + Phosphate; catalyst: Phosphatidylglycerophosphatase and protein-tyrosine phosphatase 1 (Ptpmt1)
8. CDP-DG(22:5(7Z,10Z,13Z,16Z,19Z)/18:0) + PG(22:5(4Z,7Z,10Z,13Z,16Z)/18:1(9Z)) => Cytidine monophosphate + CL(22:5(4Z,7Z,10Z,13Z,16Z)/18:1(9Z)/22:5(7Z,10Z,13Z,16Z,19Z)/18:0); catalyst: Cardiolipin synthase (CMP-forming) (Crls1)

Linked pathways:
Glycolysis via Dihydroxyacetone phosphate

Proteins:
Glycerol-3-phosphate acyltransferase 1, mitochondrial (Gpam, Q61586); Phosphatidylglycerophosphatase and protein-tyrosine phosphatase 1 (Ptpmt1, Q66GT5); CDP-diacylglycerol--glycerol-3-phosphate 3-phosphatidyltransferase, mitochondrial (Pgs1, Q8BHF7); Phosphatidate cytidylyltransferase 2 (Cds2, Q99L43); 1-acyl-sn-glycerol-3-phosphate acyltransferase epsilon (Agpat5, Q9D1E8); Cardiolipin synthase (CMP-forming) (Crls1, Q80ZM8); Glycerol-3-phosphate dehydrogenase [NAD(+)], cytoplasmic (Gpd1, P13707)

Metabolites:
CDP-DG(22:5(4Z,7Z,10Z,13Z,16Z)/18:1(9Z)); CDP-DG(22:5(7Z,10Z,13Z,16Z,19Z)/18:0); CL(22:5(4Z,7Z,10Z,13Z,16Z)/18:1(9Z)/22:5(7Z,10Z,13Z,16Z,19Z)/18:0); Coenzyme A; Cytidine monophosphate; Cytidine triphosphate; Dihydroxyacetone phosphate; Glycerol 3-phosphate; Hydrogen Ion; LPA(22:5(4Z,7Z,10Z,13Z,16Z)/0:0); NAD; NADH; Oleoyl-CoA; Osbondoyl-CoA; PA(22:5(4Z,7Z,10Z,13Z,16Z)/18:1(9Z)); PG(22:5(4Z,7Z,10Z,13Z,16Z)/18:1(9Z)); PGP(22:5(4Z,7Z,10Z,13Z,16Z)/18:1(9Z)); Phosphate; Pyrophosphate; Water

Summary:
Cardiolipin (CL) is an important component of the inner mitochondrial membrane where it constitutes about 20% of the total lipid composition. It is essential for the optimal function of numerous enzymes that are involved in mitochondrial energy metabolism (Wikipedia). Cardiolipin biosynthesis occurs mainly in the mitochondria, but there also exists an alternative synthesis route for CDP-diacylglycerol that takes place in the endoplasmic reticulum. This second route may supplement this pathway. All membrane-localized enzymes are coloured dark green in the image. First, dihydroxyacetone phosphate (or glycerone phosphate) from glycolysis is used by the cytosolic enzyme glycerol-3-phosphate dehydrogenase [NAD(+)] to synthesize sn-glycerol 3-phosphate. Second, the mitochondrial outer membrane enzyme glycerol-3-phosphate acyltransferase esterifies an acyl-group to the sn-1 position of sn-glycerol 3-phosphate to form 1-acyl-sn-glycerol 3-phosphate (lysophosphatidic acid or LPA). Third, the enzyme 1-acyl-sn-glycerol-3-phosphate acyltransferase converts LPA into phosphatidic acid (PA or 1,2-diacyl-sn-glycerol 3-phosphate) by esterifying an acyl-group to the sn-2 position of the glycerol backbone. PA is then transferred to the inner mitochondrial membrane to continue cardiolipin synthesis. Fourth, magnesium-dependent phosphatidate cytidylyltransferase catalyzes the conversion of PA into CDP-diacylglycerol. Fifth, CDP-diacylglycerol--glycerol-3-phosphate 3-phosphatidyltransferase synthesizes phosphatidylglycerophosphate (PGP). Sixth, phosphatidylglycerophosphatase and protein-tyrosine phosphatase dephosphorylates PGP to form phosphatidylglycerol (PG). Last, cardiolipin synthase catalyzes the synthesis of cardiolipin by transferring a phosphatidyl group from a second CDP-diacylglycerol to PG. It requires a divalent metal cation cofactor.